1235835.0 (lanl/friendlyNets): Glycine, serine and threonine metabolism
Organism: Anaerotruncus sp. G3(2012)
16 reactions and 26 genes.
The model file names no subsystems; reactions are grouped by the subsystem or pathway that their identifiers have in BiGG, VMH, KEGG or MetaCyc, so a group may be only a fragment of its pathway.

1. ATP:L-aspartate 4-phosphotransferase (rxn00337_c0), EC 2.7.2.4
   ATP + L-Aspartate <-> 4-Phospho-L-aspartate + ADP  (cytosol)
   Genes: EOS66185.1

2. L-Aspartate-4-semialdehyde:NADP+ oxidoreductase (phosphorylating) (rxn01643_c0), EC 1.2.1.11
   NADPH + H+ + 4-Phospho-L-aspartate -> NADP + Phosphate + L-Aspartate4-semialdehyde  (cytosol)
   Genes: EOS61653.1

3. L-Homoserine:NAD+ oxidoreductase (rxn01301_c0), EC 1.1.1.3
   L-Homoserine + NAD <-> NADH + H+ + L-Aspartate4-semialdehyde  (cytosol)
   Genes: EOS66183.1

4. L-Homoserine:NADP+ oxidoreductase (rxn01302_c0), EC 1.1.1.3
   NADP + L-Homoserine <-> NADPH + H+ + L-Aspartate4-semialdehyde  (cytosol)
   Genes: EOS66183.1

5. ATP:L-homoserine O-phosphotransferase (rxn01300_c0), EC 2.7.1.39
   ATP + L-Homoserine -> O-Phospho-L-homoserine + ADP + H+  (cytosol)
   Genes: EOS66184.1

6. O-phospho-L-homoserine phosphate-lyase (adding water;L-threonine-forming) (rxn01069_c0), EC 4.2.3.1, 4.2.99.2
   H2O + O-Phospho-L-homoserine -> Phosphate + L-Threonine  (cytosol)
   Genes: EOS59812.1

7. 3-Phospho-D-glycerate:NAD+ 2-oxidoreductase (rxn01101_c0), EC 1.1.1.95
   NAD + 3-Phosphoglycerate <-> 3-Phosphonooxypyruvate + NADH + H+  (cytosol)
   Genes: EOS59204.1 or EOS58349.1 or EOS62376.1 or EOS64766.1 or EOS62917.1

8. 3-Phosphoserine:2-oxoglutarate aminotransferase (rxn02914_c0), EC 2.6.1.52
   phosphoserine + 2-Oxoglutarate <-> L-Glutamate + 3-Phosphonooxypyruvate  (cytosol)
   Genes: EOS59205.1

9. choline dehydrogenase (rxn10770_c0), EC 1.1.1.1
   NAD + Choline <-> Betaine aldehyde + NADH + H+  (cytosol)
   Genes: EOS65080.1 or EOS56748.1 or EOS62923.1

10. Succinyl-CoA:glycine C-succinyl-transferase(decarboxylating) (rxn00599_c0), EC 2.3.1.37
   Glycine + H+ + Succinyl-CoA -> CoA + CO2 + 5-Aminolevulinate  (cytosol)

11. L-serine ammonia-lyase (rxn00165_c0), EC 4.2.1.13, 4.3.1.17, 4.3.1.19
   L-Serine -> NH3 + Pyruvate  (cytosol)
   Genes: (EOS61203.1 or EOS59746.1) and (EOS59747.1 or EOS61203.1)

12. dihydrolipoylprotein:NAD+ oxidoreductase (rxn06493_c0), EC 1.8.1.4
   Dihydrolipolprotein + NAD <-> Lipoylprotein + NADH + H+  (cytosol)
   Genes: EOS59118.1 or EOS64697.1

13. glycine:lipoylprotein oxidoreductase (decarboxylating and acceptor-aminomethylating) (rxn06377_c0), EC 1.4.4.2
   Glycine + H+ + Lipoylprotein -> S-Aminomethyldihydrolipoylprotein + CO2  (cytosol)
   Genes: EOS64694.1 or EOS55349.1 or EOS55350.1 or EOS64695.1

14. S-aminomethyldihydrolipoylprotein:(6S)-tetrahydrofolate aminomethyltransferase (ammonia-forming) (rxn06600_c0), EC 2.1.2.10
   Tetrahydrofolate + S-Aminomethyldihydrolipoylprotein -> NH3 + 5-10-Methylenetetrahydrofolate + Dihydrolipolprotein  (cytosol)
   Genes: EOS64693.1 and EOS64692.1

15. 5,10-Methylenetetrahydrofolate:glycine hydroxymethyltransferase (rxn00692_c0), EC 2.1.2.1
   H2O + Glycine + 5-10-Methylenetetrahydrofolate <-> Tetrahydrofolate + L-Serine  (cytosol)
   Genes: EOS64698.1

16. L-serine hydro-lyase (adding homocysteine; L-cystathionine-forming) (rxn15167_c0), EC 4.2.1.22
   L-Serine + Homocysteine -> H2O + (2R)-2-azaniumyl-4-{[(2R)-2-azaniumyl-2-carboxylatoethyl]sulfanyl}butanoate  (cytosol)

Genes: EOS61203.1, EOS59746.1, EOS59747.1, EOS59118.1, EOS64697.1, EOS66185.1, EOS64698.1, EOS66183.1, EOS61653.1, EOS66184.1, EOS59812.1, EOS64694.1, EOS55349.1, EOS55350.1, EOS64695.1, EOS59204.1, EOS58349.1, EOS62376.1, EOS64766.1, EOS62917.1, EOS64693.1, EOS64692.1, EOS65080.1, EOS56748.1, EOS62923.1, EOS59205.1